Shewanella_baltica_A7_bc53__testmultiplegenomes_RAST_fbamodel_SEED_model (TheMEMOLab/SalmonMicrobialGenomeAtlas_SMGA): Sulfur metabolism
Organism: Shewanella baltica
3 reactions and 7 genes.
The model file names no subsystems; reactions are grouped by the subsystem or pathway that their identifiers have in BiGG, VMH, KEGG or MetaCyc, so a group may be only a fragment of its pathway.

1. thiosulfate:cyanide sulfurtranserase (rxn01416_c0), EC 2.8.1.1
   HCN + H2S2O3 <=> H+ + Sulfite + Thiocyanate  (cytosol_0)
   Genes: Shewanella_baltica_A7_bc53__testmultiplegenomes.RAST.CDS.4859

2. hydrogen-sulfide:NADP+ oxidoreductase (rxn00623_c0), EC 1.8.1.2, 1.8.2.2
   3 NADPH + 3 H+ + Sulfite => 3 H2O + 3 NADP + H2S  (cytosol_0)
   Genes: Shewanella_baltica_A7_bc53__testmultiplegenomes.RAST.CDS.3890 and Shewanella_baltica_A7_bc53__testmultiplegenomes.RAST.CDS.3889

3. adenosine 3 5 bisphosphate sulfite oxidized thioredoxin oxidoreductase 3 phosphoadenosine 5 phosphosulfate forming (rxn05239_c0), EC 1.8.4.8
   3-phosphoadenylylsulfate + trdrd => Adenosine 3-5-bisphosphate + H+ + Sulfite + trdox  (cytosol_0)
   Genes: Shewanella_baltica_A7_bc53__testmultiplegenomes.RAST.CDS.3888 or (Shewanella_baltica_A7_bc53__testmultiplegenomes.RAST.CDS.510 or Shewanella_baltica_A7_bc53__testmultiplegenomes.RAST.CDS.260 or Shewanella_baltica_A7_bc53__testmultiplegenomes.RAST.CDS.4418)

Genes: Shewanella_baltica_A7_bc53__testmultiplegenomes.RAST.CDS.3890, Shewanella_baltica_A7_bc53__testmultiplegenomes.RAST.CDS.3889, Shewanella_baltica_A7_bc53__testmultiplegenomes.RAST.CDS.4859, Shewanella_baltica_A7_bc53__testmultiplegenomes.RAST.CDS.3888, Shewanella_baltica_A7_bc53__testmultiplegenomes.RAST.CDS.510, Shewanella_baltica_A7_bc53__testmultiplegenomes.RAST.CDS.260, Shewanella_baltica_A7_bc53__testmultiplegenomes.RAST.CDS.4418